E. coli iJR904 (bioasp/meneco-pp): Cell Envelope Biosynthesis
Organism: an organism or community that the file does not name
122 reactions.
The model file names no subsystems; reactions are grouped by the subsystem or pathway that their identifiers have in BiGG, VMH, KEGG or MetaCyc, so a group may be only a fragment of its pathway.

- (R)-3-hydroxy-cis-dodec-5-enoyl-[acyl-carrier protein] -> Trans-3-cis-5-dodecenoyl-[acyl-carrier protein] + H2O in the cytosol. 3-hydroxyacyl-[acyl-carrier-protein] dehydratase (n-C12:1) (EC 4.2.1.61), no gene assigned.
- H+ + NADH + Trans-3-cis-5-dodecenoyl-[acyl-carrier protein] -> Cis-dodec-5-enoyl-[acyl-carrier protein] (n-C12:1) + NAD+ in the cytosol. Enoyl-[acyl-carrier-protein] reductase (NADH) (n-C12:1) (EC 1.3.1.9), no gene assigned.
- Cis-dodec-5-enoyl-[acyl-carrier protein] (n-C12:1) + H+ + Malonyl-[acyl-carrier protein] -> CO2 + 3-oxo-cis-myristol-7-eoyl-[acyl-carrier protein] + ACP in the cytosol. 3-oxoacyl-[acyl-carrier-protein] synthase (n-C14:1) (EC 2.3.1.41), no gene assigned.
- 3-oxo-cis-myristol-7-eoyl-[acyl-carrier protein] + H+ + NADPH -> NADP+ + (R)-3-hydroxy-cis-myristol-7-eoyl-[acyl-carrier protein] in the cytosol. 3-oxoacyl-[acyl-carrier-protein] reductase (n-C14:1) (EC 1.1.1.100), no gene assigned.
- (R)-3-hydroxy-cis-myristol-7-eoyl-[acyl-carrier protein] -> H2O + Trans-3-cis-7-myristoleoyl-[acyl-carrier protein] in the cytosol. 3-hydroxyacyl-[acyl-carrier-protein] dehydratase (n-C14:1) (EC 4.2.1.61), no gene assigned.
- H+ + NADH + Trans-3-cis-7-myristoleoyl-[acyl-carrier protein] -> Cis-tetradec-7-enoyl-[acyl-carrier protein] (n-C14:1) + NAD+ in the cytosol. Enoyl-[acyl-carrier-protein] reductase (NADH) (n-C14:1) (EC 1.3.1.9), no gene assigned.
- H+ + Malonyl-[acyl-carrier protein] + Cis-tetradec-7-enoyl-[acyl-carrier protein] (n-C14:1) -> CO2 + 3-oxo-cis-palm-9-eoyl-[acyl-carrier protein] + ACP in the cytosol. 3-oxoacyl-[acyl-carrier-protein] synthase (n-C16:1) (EC 2.3.1.41), no gene assigned.
- 3-oxo-cis-palm-9-eoyl-[acyl-carrier protein] + H+ + NADPH -> NADP+ + (R)-3-hydroxy-cis-palm-9-eoyl-[acyl-carrier protein] in the cytosol. 3-oxoacyl-[acyl-carrier-protein] reductase (n-C16:1) (EC 1.1.1.100), no gene assigned.
- (R)-3-hydroxy-cis-palm-9-eoyl-[acyl-carrier protein] -> H2O + Trans-3-cis-9-palmitoleoyl-[acyl-carrier protein] in the cytosol. 3-hydroxyacyl-[acyl-carrier-protein] dehydratase (n-C16:1) (EC 4.2.1.61), no gene assigned.
- H+ + NADH + Trans-3-cis-9-palmitoleoyl-[acyl-carrier protein] -> Cis-hexadec-9-enoyl-[acyl-carrier protein] (n-C16:1) + NAD+ in the cytosol. Enoyl-[acyl-carrier-protein] reductase (NADH) (n-C16:1) (EC 1.3.1.9), no gene assigned.
- H+ + Cis-hexadec-9-enoyl-[acyl-carrier protein] (n-C16:1) + Malonyl-[acyl-carrier protein] -> CO2 + 3-oxo-cis-vacc-11-enoyl-[acyl-carrier protein] + ACP in the cytosol. 3-oxoacyl-[acyl-carrier-protein] synthase (n-C18:1) (EC 2.3.1.179), no gene assigned.
- 3-oxo-cis-vacc-11-enoyl-[acyl-carrier protein] + H+ + NADPH -> NADP+ + (R)-3-hydroxy-cis-vacc-11-enoyl-[acyl-carrier protein] in the cytosol. 3-oxoacyl-[acyl-carrier-protein] reductase (n-C18:1) (EC 1.1.1.100), no gene assigned.
- (R)-3-hydroxy-cis-vacc-11-enoyl-[acyl-carrier protein] -> H2O + Trans-3-cis-11-vacceoyl-[acyl-carrier protein] in the cytosol. 3-hydroxyacyl-[acyl-carrier-protein] dehydratase (n-C18:1) (EC 4.2.1.61), no gene assigned.
- H+ + NADH + Trans-3-cis-11-vacceoyl-[acyl-carrier protein] -> Cis-octadec-11-enoyl-[acyl-carrier protein] (n-C18:1) + NAD+ in the cytosol. Enoyl-[acyl-carrier-protein] reductase (NADH) (n-C18:1) (EC 1.3.1.9), no gene assigned.
- H+ + NADPH + Trans-3-cis-11-vacceoyl-[acyl-carrier protein] -> Cis-octadec-11-enoyl-[acyl-carrier protein] (n-C18:1) + NADP+ in the cytosol. Enoyl-[acyl-carrier-protein] reductase (NADPH) (n-C18:1) (EC 1.3.1.10), no gene assigned.
- ACP + ATP C10H12N5O13P3 + Tetradecanoate (n-C14:0) -> Diphosphate + Myristoyl-ACP (n-C14:0ACP) + AMP C10H12N5O7P in the cytosol. Acyl-[acyl-carrier-protein] synthetase (n-C14:0) (EC 6.2.1.20), no gene assigned.
- H+ + Malonyl-[acyl-carrier protein] + Myristoyl-ACP (n-C14:0ACP) -> CO2 + ACP + 3-Oxohexadecanoyl-[acyl-carrier protein] in the cytosol. 3-oxoacyl-[acyl-carrier-protein] synthase (n-C16:0) (EC 2.3.1.86), no gene assigned.
- 3-Oxohexadecanoyl-[acyl-carrier protein] + H+ + NADPH <-> R-3-hydroxypalmitoyl-[acyl-carrier protein] + NADP+ in the cytosol. 3-oxoacyl-[acyl-carrier-protein] reductase (n-C16:0) (EC 1.1.1.100, 2.3.1.-, 2.3.1.85), no gene assigned.
- R-3-hydroxypalmitoyl-[acyl-carrier protein] -> H2O + Trans-Hexadec-2-enoyl-[acyl-carrier protein] in the cytosol. 3-hydroxyacyl-[acyl-carrier-protein] dehydratase (n-C16:0) (EC 2.3.1.-, 2.3.1.85, 2.3.1.86), no gene assigned.
- H+ + NADH + Trans-Hexadec-2-enoyl-[acyl-carrier protein] -> Palmitoyl-ACP (n-C16:0ACP) + NAD+ in the cytosol. Enoyl-[acyl-carrier-protein] reductase (NADH) (n-C16:0) (EC 1.3.1.9), no gene assigned.
- H+ + Malonyl-[acyl-carrier protein] + Palmitoyl-ACP (n-C16:0ACP) -> CO2 + 3-Oxooctadecanoyl-[acyl-carrier protein] + ACP in the cytosol. 3-oxoacyl-[acyl-carrier-protein] synthase (n-C18:0) (EC 2.3.1.41), no gene assigned.
- 3-Oxooctadecanoyl-[acyl-carrier protein] + H+ + NADPH <-> (R)-3-Hydroxyoctadecanoyl-[acyl-carrier protein] + NADP+ in the cytosol. 3-oxoacyl-[acyl-carrier-protein] reductase (n-C18:0) (EC 1.1.1.100), no gene assigned.
- (R)-3-Hydroxyoctadecanoyl-[acyl-carrier protein] -> Trans-octadec-2-enoyl-[acyl-carrier protein] + H2O in the cytosol. 3-hydroxyacyl-[acyl-carrier-protein] dehydratase (n-C18:0) (EC 2.3.1.-, 4.2.1.-, 4.2.1.61), no gene assigned.
- H+ + NADH + Trans-octadec-2-enoyl-[acyl-carrier protein] -> NAD+ + Octadecanoyl-ACP (n-C18:0ACP) in the cytosol. Enoyl-[acyl-carrier-protein] reductase (NADH) (n-C18:0) (EC 1.3.1.9), no gene assigned.
- H+ + NADPH + Trans-octadec-2-enoyl-[acyl-carrier protein] -> NADP+ + Octadecanoyl-ACP (n-C18:0ACP) in the cytosol. Enoyl-[acyl-carrier-protein] reductase (NADPH) (n-C18:0) (EC 1.3.1.10), no gene assigned.
- ACP + ATP C10H12N5O13P3 + Tetradecenoate (n-C14:1) -> Cis-tetradec-7-enoyl-[acyl-carrier protein] (n-C14:1) + Diphosphate + AMP C10H12N5O7P in the cytosol. Acyl-[acyl-carrier-protein] synthetase  (n-C14:1) (EC 6.2.1.20), no gene assigned.
- H2O + Cis-tetradec-7-enoyl-[acyl-carrier protein] (n-C14:1) -> H+ + ACP + Tetradecenoate (n-C14:1) in the cytosol. Fatty-acyl-ACP hydrolase (EC 3.1.2.14), no gene assigned.
- ACP + ATP C10H12N5O13P3 + Hexadecanoate (n-C16:0) -> Palmitoyl-ACP (n-C16:0ACP) + Diphosphate + AMP C10H12N5O7P in the cytosol. Acyl-[acyl-carrier-protein] synthetase  (n-C16:0) (EC 6.2.1.20), no gene assigned.
- H2O + Palmitoyl-ACP (n-C16:0ACP) -> H+ + Hexadecanoate (n-C16:0) + ACP in the cytosol. Fatty-acyl-ACP hydrolase (EC 3.1.2.14), no gene assigned.
- ACP + ATP C10H12N5O13P3 + Hexadecenoate (n-C16:1) -> Cis-hexadec-9-enoyl-[acyl-carrier protein] (n-C16:1) + Diphosphate + AMP C10H12N5O7P in the cytosol. Acyl-[acyl-carrier-protein] synthetase  (n-C16:1), no gene assigned.
- H2O + Cis-hexadec-9-enoyl-[acyl-carrier protein] (n-C16:1) -> H+ + Hexadecenoate (n-C16:1) + ACP in the cytosol. Fatty-acyl-ACP hydrolase (EC 3.1.2.14), no gene assigned.
- ACP + ATP C10H12N5O13P3 + Octadecanoate (n-C18:0) -> Diphosphate + AMP C10H12N5O7P + Octadecanoyl-ACP (n-C18:0ACP) in the cytosol. Acyl-[acyl-carrier-protein] synthetase  (n-C18:0) (EC 6.2.1.20), no gene assigned.
- ACP + ATP C10H12N5O13P3 + Dodecanoate (n-C12:0) -> Dodecanoyl-ACP (n-C12:0ACP) + Diphosphate + AMP C10H12N5O7P in the cytosol. Acyl-[acyl-carrier-protein] synthetase  (n-C12:0) (EC 6.2.1.), no gene assigned.
- Dodecanoyl-ACP (n-C12:0ACP) + H+ + Malonyl-[acyl-carrier protein] -> CO2 + ACP + 3-Oxotetradecanoyl-[acyl-carrier protein] in the cytosol. 3-oxoacyl-[acyl-carrier-protein] synthase (n-C14:0) (EC 2.3.1.86), no gene assigned.
- 3-Oxotetradecanoyl-[acyl-carrier protein] + H+ + NADPH <-> (R)-3-Hydroxytetradecanoyl-[acyl-carrier protein] + NADP+ in the cytosol. 3-oxoacyl-[acyl-carrier-protein] reductase (n-C14:0) (EC 1.1.1.100, 2.3.1.-, 2.3.1.85), no gene assigned.
- ACP + ATP C10H12N5O13P3 + Decanoate (n-C10:0) -> Decanoyl-ACP (n-C10:0ACP) + Diphosphate + AMP C10H12N5O7P in the cytosol. Acyl-[acyl-carrier-protein] synthetase  (n-C10:0) (EC 6.2.1.20), no gene assigned.
- Decanoyl-ACP (n-C10:0ACP) + H+ + Malonyl-[acyl-carrier protein] -> CO2 + ACP + 3-Oxododecanoyl-[acyl-carrier protein] in the cytosol. 3-oxoacyl-[acyl-carrier-protein] synthase (n-C12:0) (EC 2.3.1.86), no gene assigned.
- 3-Oxododecanoyl-[acyl-carrier protein] + H+ + NADPH <-> NADP+ + (R)-3-Hydroxydodecanoyl-[acyl-carrier protein] in the cytosol. 3-oxoacyl-[acyl-carrier-protein] reductase (n-C12:0) (EC 1.1.1.100, 2.3.1.-, 2.3.1.85), no gene assigned.
- (R)-3-Hydroxydodecanoyl-[acyl-carrier protein] -> Trans-Dodec-2-enoyl-[acyl-carrier protein] + H2O in the cytosol. 3-hydroxyacyl-[acyl-carrier-protein] dehydratase (n-C12:0) (EC 2.3.1.-, 2.3.1.85, 2.3.1.86), no gene assigned.
- H+ + NADH + Trans-Dodec-2-enoyl-[acyl-carrier protein] -> Dodecanoyl-ACP (n-C12:0ACP) + NAD+ in the cytosol. Enoyl-[acyl-carrier-protein] reductase (NADH) (n-C12:0) (EC 2.3.1.-), no gene assigned.
- Dodecanoyl-ACP (n-C12:0ACP) + H2O -> Dodecanoate (n-C12:0) + H+ + ACP in the cytosol. Fatty-acyl-ACP hydrolase (EC 3.1.2.21), no gene assigned.
- ACP + ATP C10H12N5O13P3 + Octanoate (n-C8:0) -> Octanoyl-ACP (n-C8:0ACP) + Diphosphate + AMP C10H12N5O7P in the cytosol. Acyl-[acyl-carrier-protein] synthetase  (n-C8:0) (EC 6.2.1.), no gene assigned.
- H+ + Malonyl-[acyl-carrier protein] + Octanoyl-ACP (n-C8:0ACP) -> CO2 + ACP + 3-Oxodecanoyl-[acyl-carrier protein] in the cytosol. 3-oxoacyl-[acyl-carrier-protein] synthase (n-C10:0) (EC 2.3.1.86), no gene assigned.
- 3-Oxodecanoyl-[acyl-carrier protein] + H+ + NADPH <-> NADP+ + (R)-3-Hydroxydecanoyl-[acyl-carrier protein] in the cytosol. 3-oxoacyl-[acyl-carrier-protein] reductase (n-C10:0) (EC 1.1.1.100, 2.3.1.-, 2.3.1.85), no gene assigned.
- (R)-3-Hydroxydecanoyl-[acyl-carrier protein] -> H2O + Trans-Dec-2-enoyl-[acyl-carrier protein] in the cytosol. 3-hydroxyacyl-[acyl-carrier-protein] dehydratase (n-C10:0) (EC 2.3.1.-, 2.3.1.85, 2.3.1.86), no gene assigned.
- H+ + NADPH + Trans-Dec-2-enoyl-[acyl-carrier protein] -> NADP+ + Decanoyl-ACP (n-C10:0ACP) in the cytosol. Enoyl-[acyl-carrier-protein] reductase (NADPH) (n-C10:0) (EC 2.3.1.86), no gene assigned.
- Trans-Dec-2-enoyl-[acyl-carrier protein] <-> Cis-dec-3-enoyl-[acyl-carrier protein] (n-C10:1) in the cytosol. Trans-2-decenoyl-ACP isomerase, no gene assigned.
- Cis-dec-3-enoyl-[acyl-carrier protein] (n-C10:1) + H+ + Malonyl-[acyl-carrier protein] -> CO2 + ACP + 3-oxo-cis-dodec-5-enoyl-[acyl-carrier protein] in the cytosol. 3-oxoacyl-[acyl-carrier-protein] synthase (n-C12:1) (EC 2.3.1.41), no gene assigned.
- H2O + Octanoyl-ACP (n-C8:0ACP) -> H+ + ACP + Octanoate (n-C8:0) in the cytosol. Fatty-acyl-ACP hydrolase (EC 3.1.2.21), no gene assigned.
- H+ + NADPH + Trans-Dodec-2-enoyl-[acyl-carrier protein] -> NADP+ + Dodecanoyl-ACP (n-C12:0ACP) in the cytosol. Enoyl-[acyl-carrier-protein] reductase (NADPH) (n-C12:0) (EC 2.3.1.86), no gene assigned.
- H+ + NADPH + Trans-Hexadec-2-enoyl-[acyl-carrier protein] -> NADP+ + Palmitoyl-ACP (n-C16:0ACP) in the cytosol. Enoyl-[acyl-carrier-protein] reductase (NADPH) (n-C16:0) (EC 1.3.1.10), no gene assigned.
- H2O + Myristoyl-ACP (n-C14:0ACP) -> H+ + Tetradecanoate (n-C14:0) + ACP in the cytosol. Fatty-acyl-ACP hydrolase (EC 3.1.2.14), no gene assigned.
- H+ + NADPH + Trans-3-cis-9-palmitoleoyl-[acyl-carrier protein] -> NADP+ + Cis-hexadec-9-enoyl-[acyl-carrier protein] (n-C16:1) in the cytosol. Enoyl-[acyl-carrier-protein] reductase (NADPH) (n-C16:1) (EC 1.3.1.10), no gene assigned.
- H+ + NADPH + Trans-3-cis-7-myristoleoyl-[acyl-carrier protein] -> NADP+ + Cis-tetradec-7-enoyl-[acyl-carrier protein] (n-C14:1) in the cytosol. Enoyl-[acyl-carrier-protein] reductase (NADPH) (n-C14:1) (EC 1.3.1.10), no gene assigned.
- H+ + NADPH + Trans-3-cis-5-dodecenoyl-[acyl-carrier protein] -> NADP+ + Cis-dodec-5-enoyl-[acyl-carrier protein] (n-C12:1) in the cytosol. Enoyl-[acyl-carrier-protein] reductase (NADPH) (n-C12:1) (EC 1.3.1.10), no gene assigned.
- Acetoacetyl-ACP + H+ + NADPH <-> NADP+ + (3R)-3-Hydroxyacyl-[acyl-carrier protein] in the cytosol. 3-oxoacyl-[acyl-carrier-protein] reductase (n-C4:0) (EC 1.1.1.100), no gene assigned.
- (3R)-3-Hydroxyacyl-[acyl-carrier protein] -> H2O + But-2-enoyl-[acyl-carrier protein] in the cytosol. 3-hydroxyacyl-[acyl-carrier-protein] dehydratase (n-C4:0) (EC 4.2.1.58), no gene assigned.
- But-2-enoyl-[acyl-carrier protein] + H+ + NADH -> Butyryl-ACP (n-C4:0ACP) + NAD+ in the cytosol. Enoyl-[acyl-carrier-protein] reductase (NADH) (n-C4:0) (EC 2.3.1.-), no gene assigned.
- Butyryl-ACP (n-C4:0ACP) + H+ + Malonyl-[acyl-carrier protein] -> CO2 + ACP + 3-Oxohexanoyl-[acyl-carrier protein] in the cytosol. 3-oxoacyl-[acyl-carrier-protein] synthase (n-C6:0) (EC 2.3.1.86), no gene assigned.
- 3-Oxohexanoyl-[acyl-carrier protein] + H+ + NADPH <-> NADP+ + (R)-3-Hydroxyhexanoyl-[acyl-carrier protein] in the cytosol. 3-oxoacyl-[acyl-carrier-protein] reductase (n-C6:0) (EC 1.1.1.100, 2.3.1.-, 2.3.1.85), no gene assigned.
- (R)-3-Hydroxyhexanoyl-[acyl-carrier protein] -> Trans-Hex-2-enoyl-[acyl-carrier protein] + H2O in the cytosol. 3-hydroxyacyl-[acyl-carrier-protein] dehydratase (n-C6:0) (EC 2.3.1.-, 2.3.1.85, 2.3.1.86), no gene assigned.
- H+ + NADH + Trans-Hex-2-enoyl-[acyl-carrier protein] -> NAD+ + Hexanoyl-ACP (n-C6:0ACP) in the cytosol. Enoyl-[acyl-carrier-protein] reductase (NADH) (n-C6:0) (EC 2.3.1.-), no gene assigned.
- H+ + Hexanoyl-ACP (n-C6:0ACP) + Malonyl-[acyl-carrier protein] -> CO2 + ACP + 3-Oxooctanoyl-[acyl-carrier protein] in the cytosol. 3-oxoacyl-[acyl-carrier-protein] synthase (n-C8:0) (EC 2.3.1.86), no gene assigned.
- 3-Oxooctanoyl-[acyl-carrier protein] + H+ + NADPH <-> NADP+ + (R)-3-Hydroxyoctanoyl-[acyl-carrier protein] in the cytosol. 3-oxoacyl-[acyl-carrier-protein] reductase (n-C8:0) (EC 1.1.1.100, 2.3.1.-, 2.3.1.85), no gene assigned.
- (R)-3-Hydroxyoctanoyl-[acyl-carrier protein] -> H2O + Trans-Oct-2-enoyl-[acyl-carrier protein] in the cytosol. 3-hydroxyacyl-[acyl-carrier-protein] dehydratase (n-C8:0) (EC 2.3.1.-, 2.3.1.85, 2.3.1.86), no gene assigned.
- H+ + NADH + Trans-Oct-2-enoyl-[acyl-carrier protein] -> Octanoyl-ACP (n-C8:0ACP) + NAD+ in the cytosol. Enoyl-[acyl-carrier-protein] reductase (NADH) (n-C8:0) (EC 2.3.1.-), no gene assigned.
- H+ + NADPH + Trans-Oct-2-enoyl-[acyl-carrier protein] -> NADP+ + Octanoyl-ACP (n-C8:0ACP) in the cytosol. Enoyl-[acyl-carrier-protein] reductase (NADPH) (n-C8:0) (EC 2.3.1.86), no gene assigned.
- H+ + NADPH + Trans-Hex-2-enoyl-[acyl-carrier protein] -> NADP+ + Hexanoyl-ACP (n-C6:0ACP) in the cytosol. Enoyl-[acyl-carrier-protein] reductase (NADPH) (n-C6:0) (EC 2.3.1.86), no gene assigned.
- But-2-enoyl-[acyl-carrier protein] + H+ + NADPH -> NADP+ + Butyryl-ACP (n-C4:0ACP) in the cytosol. Enoyl-[acyl-carrier-protein] reductase (NADPH) (n-C4:0) (EC 2.3.1.86), no gene assigned.
- 2 ala-D + ATP C10H12N5O13P3 <-> ADP C10H12N5O10P2 + H+ + D-Alanyl-D-alanine + Phosphate in the cytosol. D-alanine-D-alanine ligase (reversible) (EC 6.3.2.4), no gene assigned.
- D-Alanyl-D-alanine + ATP C10H12N5O13P3 + UDP-N-acetylmuramoyl-L-alanyl-D-gamma-glutamyl-meso-2,6-diaminopimelate -> ADP C10H12N5O10P2 + H+ + Phosphate + UDP-N-acetylmuramoyl-L-alanyl-D-glutamyl-meso-2,6-diaminopimeloyl-D-alanyl-D-alanine in the cytosol. UDP-N-acetylmuramoyl-L-alanyl-D-glutamyl-meso-2,6-diaminopimeloyl-D-alanyl-D-alanine synthetase (EC 6.3.2.10), no gene assigned.
- Undecaprenyl phosphate + UDP-N-acetylmuramoyl-L-alanyl-D-glutamyl-meso-2,6-diaminopimeloyl-D-alanyl-D-alanine -> Undecaprenyl-diphospho-N-acetylmuramoyl-L-alanyl-D-glutamyl-meso-2,6-diaminopimeloyl-D-alanyl-D-alanine + UMP C9H11N2O9P in the cytosol. Phospho-N-acetylmuramoyl-pentapeptide-transferase (meso-2,6-diaminopimelate) (EC 2.7.8.13), no gene assigned.
- UDP-N-acetyl-D-glucosamine + Undecaprenyl-diphospho-N-acetylmuramoyl-L-alanyl-D-glutamyl-meso-2,6-diaminopimeloyl-D-alanyl-D-alanine -> H+ + Undecaprenyl-diphospho-N-acetylmuramoyl-(N-acetylglucosamine)-L-ala-D-glu-meso-2,6-diaminopimeloyl-D-ala-D-ala + UDP C9H11N2O12P2 in the cytosol. UDP-N-acetylglucosamine-N-acetylmuramyl-(pentapeptide)pyrophosphoryl-undecaprenol N-acetylglucosamine transferase (EC 2.4.1.227), no gene assigned.
- H+ + NADH + Trans-Tetradec-2-enoyl-[acyl-carrier protein] -> NAD+ + Myristoyl-ACP (n-C14:0ACP) in the cytosol. Enoyl-[acyl-carrier-protein] reductase (NADH) (n-C14:0) (EC 2.3.1.-), no gene assigned.
- H2O + Tetradecenoyl-CoA (n-C14:1CoA) -> H+ + Tetradecenoate (n-C14:1) + CoA in the cytosol. Fatty-acid-CoA thioesterase (tetradecenoate), no gene assigned.
- ATP C10H12N5O13P3 [cytosol] + CoA [cytosol] + Decanoate (n-C10:0) [periplasm] + H+ [periplasm] -> H+ [cytosol] + Decanoyl-CoA (n-C10:0CoA) [cytosol] + Diphosphate [cytosol] + AMP C10H12N5O7P [cytosol]. Fatty-acid-CoA ligase (decanoate transport via vectoral Co-A coupling), no gene assigned.
- Decanoyl-CoA (n-C10:0CoA) + H2O -> H+ + CoA + Decanoate (n-C10:0) in the cytosol. Fatty-acid-CoA thioesterase (decanoate) (EC 3.1.2.2), no gene assigned.
- ATP C10H12N5O13P3 [cytosol] + CoA [cytosol] + Dodecanoate (n-C12:0) [periplasm] + H+ [periplasm] -> H+ [cytosol] + Diphosphate [cytosol] + AMP C10H12N5O7P [cytosol] + Dodecanoyl-CoA (n-C12:0CoA) [cytosol]. Fatty-acid-CoA ligase (dodecanoate transport via vectoral Co-A coupling), no gene assigned.
- Dodecanoyl-CoA (n-C12:0CoA) + H2O -> Dodecanoate (n-C12:0) + H+ + CoA in the cytosol. Fatty-acid-CoA thioesterase (dodecanoate) (EC 3.1.2.2), no gene assigned.
- ATP C10H12N5O13P3 [cytosol] + CoA [cytosol] + H+ [periplasm] + Tetradecanoate (n-C14:0) [periplasm] -> H+ [cytosol] + Tetradecanoyl-CoA (n-C14:0CoA) [cytosol] + Diphosphate [cytosol] + AMP C10H12N5O7P [cytosol]. Fatty-acid-CoA ligase (tetradecanoate transport via vectoral Co-A coupling), no gene assigned.
- ATP C10H12N5O13P3 [cytosol] + CoA [cytosol] + H+ [periplasm] + Hexadecanoate (n-C16:0) [periplasm] -> H+ [cytosol] + Palmitoyl-CoA (n-C16:0CoA) [cytosol] + Diphosphate [cytosol] + AMP C10H12N5O7P [cytosol]. Fatty-acid-CoA ligase (hexadecanoate transport via vectoral Co-A coupling), no gene assigned.
- H2O + Palmitoyl-CoA (n-C16:0CoA) -> H+ + Hexadecanoate (n-C16:0) + CoA in the cytosol. Fatty-acid-CoA thioesterase (hexadecanoate) (EC 3.1.2.2, 3.1.2.22), no gene assigned.
- ATP C10H12N5O13P3 [cytosol] + CoA [cytosol] + H+ [periplasm] + Hexadecenoate (n-C16:1) [periplasm] -> H+ [cytosol] + Hexadecenoyl-CoA (n-C16:1CoA) [cytosol] + Diphosphate [cytosol] + AMP C10H12N5O7P [cytosol]. Fatty-acid-CoA ligase (hexadecenoate transport via vectoral Co-A coupling), no gene assigned.
- H2O + Hexadecenoyl-CoA (n-C16:1CoA) -> H+ + Hexadecenoate (n-C16:1) + CoA in the cytosol. Fatty-acid-CoA thioesterase (hexadecenoate), no gene assigned.
- ATP C10H12N5O13P3 [cytosol] + CoA [cytosol] + H+ [periplasm] + Octadecanoate (n-C18:0) [periplasm] -> Stearoyl-CoA (n-C18:0CoA) [cytosol] + H+ [cytosol] + Diphosphate [cytosol] + AMP C10H12N5O7P [cytosol]. Fatty-acid-CoA ligase (octadecanoate transport via vectoral Co-A coupling), no gene assigned.
- H2O + Stearoyl-CoA (n-C18:0CoA) -> H+ + Octadecanoate (n-C18:0) + CoA in the cytosol. Fatty-acid-CoA thioesterase (octadecanoate) (EC 3.1.2.2), no gene assigned.
- ATP C10H12N5O13P3 [cytosol] + CoA [cytosol] + H+ [periplasm] + Octadecenoate (n-C18:1) [periplasm] -> H+ [cytosol] + Octadecenoyl-CoA (n-C18:1CoA) [cytosol] + Diphosphate [cytosol] + AMP C10H12N5O7P [cytosol]. Fatty-acid-CoA ligase (octadecenoate transport via vectoral Co-A coupling), no gene assigned.
- H2O + Octadecenoyl-CoA (n-C18:1CoA) -> H+ + Octadecenoate (n-C18:1) + CoA in the cytosol. Fatty-acid-CoA thioesterase (octadecenoate), no gene assigned.
- ATP C10H12N5O13P3 [cytosol] + CoA [cytosol] + H+ [periplasm] + Hexanoate (n-C6:0) [periplasm] -> H+ [cytosol] + Hexanoyl-CoA (n-C6:0CoA) [cytosol] + Diphosphate [cytosol] + AMP C10H12N5O7P [cytosol]. Fatty-acid-CoA ligase (hexanoate transport via vectoral Co-A coupling), no gene assigned.
- H2O + Hexanoyl-CoA (n-C6:0CoA) -> Hexanoate (n-C6:0) + H+ + CoA in the cytosol. Fatty-acid-CoA thioesterase (hexanoate), no gene assigned.
- ATP C10H12N5O13P3 [cytosol] + CoA [cytosol] + H+ [periplasm] + Octanoate (n-C8:0) [periplasm] -> Octanoyl-CoA (n-C8:0CoA) [cytosol] + H+ [cytosol] + Diphosphate [cytosol] + AMP C10H12N5O7P [cytosol]. Fatty-acid-CoA ligase (octanoate transport via vectoral Co-A coupling), no gene assigned.
- H2O + Octanoyl-CoA (n-C8:0CoA) -> H+ + Octanoate (n-C8:0) + CoA in the cytosol. Fatty-acid-CoA thioesterase (octanoate), no gene assigned.
- Acetyl-CoA + D-Glucosamine 1-phosphate -> H+ + N-Acetyl-D-glucosamine 1-phosphate + CoA in the cytosol. Glucosamine-1-phosphate N-acetyltransferase (EC 2.3.1.157, 2.3.1.4), no gene assigned.
- N-Acetyl-D-glucosamine 1-phosphate + H+ + UTP C9H11N2O15P3 -> UDP-N-acetyl-D-glucosamine + Diphosphate in the cytosol. UDP-N-acetylglucosamine diphosphorylase (EC 2.7.7.23), no gene assigned.
- UDP-N-acetyl-D-glucosamine + Undecaprenyl phosphate -> Undecaprenyl diphospho N-acetyl-glucosamine + UMP C9H11N2O9P in the cytosol. UDP-N-acetylglucosamine:undecaprenylphosphate N-acetylglucosamine -1-phosphate transferase, no gene assigned.
- UDP-N-acetyl-D-mannosaminouronate + Undecaprenyl diphospho N-acetyl-glucosamine -> H+ + Undecaprenyl-diphospho-N-acetylglucosamine-N-acetylmannosaminuronate + UDP C9H11N2O12P2 in the cytosol. UDP-N-acetyl-D-mannosaminuronic acid transferase (EC 2.4.1.180), no gene assigned.
- DTDP-4-acetamido-4,6-dideoxy-D-galactose + Undecaprenyl-diphospho-N-acetylglucosamine-N-acetylmannosaminuronate -> H+ + DTDP C10H13N2O11P2 + Undecaprenyl-diphospho N-acetylglucosamine-N-acetylmannosaminuronate-N-acetamido-4,6-dideoxy-D-galactose in the cytosol. DTDP-N-4-acetamido-4,6-dideoxy-D-galactose transferase (EC 2.4.1.325), no gene assigned.
- Phosphoenolpyruvate + UDP-N-acetyl-D-glucosamine -> UDP-N-acetyl-3-O-(1-carboxyvinyl)-D-glucosamine + Phosphate in the cytosol. UDP-N-acetylglucosamine 1-carboxyvinyltransferase (EC 2.5.1.7), no gene assigned.
- H+ + NADPH + UDP-N-acetyl-3-O-(1-carboxyvinyl)-D-glucosamine -> NADP+ + UDP-N-acetylmuramate in the cytosol. UDP-N-acetylenolpyruvoylglucosamine reductase (EC 1.3.1.98), no gene assigned.
- ala-L + ATP C10H12N5O13P3 + UDP-N-acetylmuramate -> ADP C10H12N5O10P2 + H+ + Phosphate + UDP-N-acetylmuramoyl-L-alanine in the cytosol. UDP-N-acetylmuramoyl-L-alanine synthetase (EC 6.3.2.8), no gene assigned.
- DTTP C10H13N2O14P3 + D-Glucose 1-phosphate + H+ -> DTDPglucose + Diphosphate in the cytosol. Glucose-1-phosphate thymidylyltransferase (EC 2.7.7.24), no gene assigned.
- DTDPglucose -> H2O + DTDP-4-dehydro-6-deoxy-D-glucose in the cytosol. DTDPglucose 4,6-dehydratase (EC 4.2.1.46), no gene assigned.
- DTDP-4-dehydro-6-deoxy-D-glucose + glu-L -> 2-Oxoglutarate + DTDP-4-amino-4,6-dideoxy-D-galactose in the cytosol. DTDP-4-amino-4,6-dideoxy-D-glucose transaminase (EC 2.6.1.59), no gene assigned.
- Acetyl-CoA + DTDP-4-amino-4,6-dideoxy-D-galactose -> H+ + CoA + DTDP-4-acetamido-4,6-dideoxy-D-galactose in the cytosol. DTDP-4-amino-4,6-dideoxy-D-glucose acetyltransferase (EC 2.3.1.210), no gene assigned.
- DTDP-4-dehydro-6-deoxy-D-glucose -> DTDP-4-dehydro-6-deoxy-L-mannose in the cytosol. DTDP-4-dehydrorhamnose 3,5-epimerase (EC 5.1.3.13), no gene assigned.
- DTDP-4-dehydro-6-deoxy-L-mannose + H+ + NADPH -> NADP+ + DTDP-L-rhamnose in the cytosol. DTDP-4-dehydrorhamnose reductase (EC 1.1.1.133), no gene assigned.
- D-Glucose 1-phosphate + H+ + UTP C9H11N2O15P3 -> UDPglucose + Diphosphate in the cytosol. UTP-glucose-1-phosphate uridylyltransferase (irreversible) (EC 2.7.7.64, 2.7.7.9), no gene assigned.
- H2O + 2 NAD+ + UDPglucose -> 3 H+ + UDP-D-glucuronate + 2 NADH in the cytosol. UDPglucose 6-dehydrogenase (EC 1.1.1.22), no gene assigned.
- D-Fructose 6-phosphate + gln-L -> glu-L + D-Glucosamine 6-phosphate in the cytosol. Glutamine-fructose-6-phosphate transaminase (EC 2.6.1.16), no gene assigned.
- D-Glucosamine 1-phosphate <-> D-Glucosamine 6-phosphate in the cytosol. Phosphoglucosamine mutase (EC 5.4.2.10), no gene assigned.
- H2O + mi1p-D -> Myo-Inositol + Phosphate in the cytosol. Myo-inositol 1-phosphatase (EC 3.1.3.25), no gene assigned.
- Meso-2,6-Diaminoheptanedioate + ATP C10H12N5O13P3 + UDP-N-acetylmuramoyl-L-alanyl-D-glutamate -> ADP C10H12N5O10P2 + H+ + UDP-N-acetylmuramoyl-L-alanyl-D-gamma-glutamyl-meso-2,6-diaminopimelate + Phosphate in the cytosol. UDP-N-acetylmuramoyl-L-alanyl-D-glutamyl-meso-2,6-diaminopimelate synthetase (EC 6.3.2.13), no gene assigned.
- H2O + 2 NAD+ + UDP-N-acetyl-D-mannosamine -> 3 H+ + UDP-N-acetyl-D-mannosaminouronate + 2 NADH in the cytosol. UDP-N-acetyl-D-mannosamine oxidoreductase (EC 1.1.1.336), no gene assigned.
- H2O + Undecaprenyl diphosphate -> H+ + Undecaprenyl phosphate + Phosphate in the cytosol. Undecaprenyl-diphosphatase, no gene assigned.
- H2O + Undecaprenyl diphosphate -> Phosphate + Undecaprenyl phosphate + H+ in the periplasm. Undecaprenyl-diphosphatase (periplasm), no gene assigned.
- UDPgalactose -> UDP-D-galacto-1,4-furanose in the cytosol. UDPgalactopyranose mutase (EC 5.4.99.9), no gene assigned.
- GDP-4-dehydro-6-deoxy-D-mannose -> GDP-4-oxo-L-fucose in the cytosol. GDP-4-dehydro-6-deoxy-D-mannose epimerase (EC 5), no gene assigned.
- GDP-4-oxo-L-fucose + H+ + NADPH -> NADP+ + GDP-L-fucose in the cytosol. GDP-4-oxo-L-fucose reductase (EC 1.1.1.271), no gene assigned.
- GDP-D-mannose + H2O -> H+ + D-Mannose + GDP C10H12N5O11P2 in the cytosol. GDP-mannose mannosyl hydrolase, no gene assigned.
- GDP-D-mannose + H2O -> D-Mannose 1-phosphate + 2 H+ + GMP C10H12N5O8P in the cytosol. GDP-mannose phyrophosphatase (EC 3.6.1.-, 3.6.1.21), no gene assigned.
- GDP C10H12N5O11P2 + H+ + D-Mannose 1-phosphate -> Phosphate + GDP-D-mannose in the cytosol. Mannose-1-phosphate guanylyltransferase (GDP) (EC 2.7.7.22), no gene assigned.
- GDP-D-mannose -> GDP-4-dehydro-6-deoxy-D-mannose + H2O in the cytosol. GDP-D-mannose dehydratase (EC 4.2.1.47), no gene assigned.